Fatty acid oxidation in Acinetobacter haemolyticus TG19599
Subsystem of AGORA2 Acinetobacter haemolyticus TG19599, a genome-scale metabolic model of Acinetobacter haemolyticus TG19599, version 2.01. It holds 28 reactions and 20 genes.

1. acetyl-CoA C-acyltransferase (butanoyl-CoA) (r) (ACACT2r), EC 2.3.1.16
   Acetyl-CoA + Butanoyl-CoA <=> 3-Oxohexanoyl-CoA + Coenzyme A  (cytosol)
   Genes: (B793_RS0106815 or B793_RS0111815 or B793_RS0107150 or B793_RS0111750 or B793_RS0102525) or (B793_RS0107150 or DS737_RS03055 or B793_RS0111750 or B793_RS0102525 or WP_005083269.1 or B793_RS0106610 or B793_RS0111815 or B793_RS0106815)

2. acetyl-CoA C-acyltransferase (hexanoyl-CoA) (r) (ACACT3r), EC 2.3.1.16
   Acetyl-CoA + Hexanoyl-CoA (n-C6:0CoA) <=> 3-Oxooctanoyl-CoA + Coenzyme A  (cytosol)
   Genes: B793_RS0107150 or B793_RS0102525 or B793_RS0111750 or B793_RS0111815 or B793_RS0106815

3. acetyl-CoA C-acyltransferase (octanoyl-CoA) (r) (ACACT4r), EC 2.3.1.16
   Acetyl-CoA + Octanoyl-CoA (n-C8:0CoA) <=> 3-Oxodecanoyl-CoA + Coenzyme A  (cytosol)
   Genes: B793_RS0111815 or B793_RS0107150 or B793_RS0102525 or B793_RS0111750 or B793_RS0106815

4. acetyl-CoA C-acyltransferase (decanoyl-CoA) (r) (ACACT5r), EC 2.3.1.16
   Acetyl-CoA + Decanoyl-CoA (n-C10:0CoA) <=> 3-Oxododecanoyl-CoA + Coenzyme A  (cytosol)
   Genes: B793_RS0106815 or B793_RS0111815 or B793_RS0102525 or B793_RS0111750 or B793_RS0107150

5. acetyl-CoA C-acyltransferase (dodecanoyl-CoA) (r) (ACACT6r), EC 2.3.1.16
   Acetyl-CoA + Dodecanoyl-CoA (n-C12:0CoA) <=> 3-Oxotetradecanoyl-CoA + Coenzyme A  (cytosol)
   Genes: B793_RS0102525 or B793_RS0111750 or B793_RS0107150 or B793_RS0111815 or B793_RS0106815

6. acetyl-CoA C-acyltransferase (tetradecanoyl-CoA) (r) (ACACT7r), EC 2.3.1.16
   Acetyl-CoA + Tetradecanoyl-CoA (n-C14:0CoA) <=> 3-oxopalmitoyl-CoA(4-) + Coenzyme A  (cytosol)
   Genes: B793_RS0106815 or B793_RS0107150 or B793_RS0102525 or B793_RS0111750 or B793_RS0111815

7. Acylcoa Hydrolase, Cis, Cis-11, 14-Eicosadienoyl Coenzyme A (CE4843HYDc)
   cis,cis-11,14-eicosadienoyl-CoA + Water => Coenzyme A + Cis,Cis-11,14-Eicosadienoic Acid + proton  (cytosol)
   Genes: B793_RS0107270 or WP_005081296.1

8. (13Z,16Z)-Docosadi-13,16-enoyl-CoA hydrolase (DCOAH)
   (13Z,16Z)-Docosadi-13,16-enoyl-CoA + Water <=> Coenzyme A + 13,16-Docosadienoic acid + 2 proton  (cytosol)
   Genes: WP_005081296.1 or B793_RS0107270

9. fatty-acyl-ACP hydrolase (FA80ACPHi), EC 3.1.2.21
   Water + Octanoyl-ACP (n-C8:0ACP) => acyl carrier protein + proton + octanoate (n-C8:0)  (cytosol)
   Genes: B793_RS0107270 or WP_005081296.1

10. Acetyl Coenzyme A Acp Transacylase (ACOATA), EC 2.3.1.38
   acyl carrier protein + Acetyl-CoA <=> Acetyl-ACP + Coenzyme A  (cytosol)
   Genes: B793_RS0101560 and unknown gene

11. fatty-acyl-ACP hydrolase (FAACPH)
   Decanoyl-ACP (n-C10:0ACP) + Water <=> acyl carrier protein + caprate + proton  (cytosol)
   Genes: B793_RS0107270 or WP_005081296.1

12. Malonyl Coenzyme A-Acp Transacylase (MCOATA), EC 2.3.1.85
   acyl carrier protein + Malonyl-CoA <=> Coenzyme A + Malonyl-[acyl-carrier protein]  (cytosol)
   Genes: B793_RS0104225 or WP_005081482.1

13. fatty-acid-CoA thioesterase (hexadecanoate) (FACOAE160), EC 3.1.2.2, 3.1.2.22
   Water + Palmitoyl-CoA (n-C16:0CoA) => Coenzyme A + proton + Hexadecanoate (n-C16:0)  (cytosol)
   Genes: B793_RS0109900

14. fatty-acid-CoA thioesterase (octadecanoate) (FACOAE180), EC 3.1.2.2
   Water + Stearoyl-CoA (n-C18:0CoA) => Coenzyme A + proton + octadecanoate (n-C18:0)  (cytosol)
   Genes: B793_RS0109900

15. fatty-acid-CoA thioesterase (octadecenoate) (FACOAE181)
   Water + Octadecenoyl-CoA (n-C18:1CoA) => Coenzyme A + proton + octadecenoate (n-C18:1)  (cytosol)
   Genes: B793_RS0109900

16. (R)-10-Hydroxystearate 10-hydro-lyase (HSHL)
   (R)-10-Hydroxystearate <=> Water + octadecenoate (n-C18:1)  (cytosol)
   Genes: B793_RS0116110

17. (3S)-3-Hydroxyacyl-CoA:NAD+ oxidoreductase (HACLCOAOR)
   (S)-3-Hydroxyacyl-CoA + Nicotinamide adenine dinucleotide <=> 3-Oxoacyl-CoA + proton + Nicotinamide adenine dinucleotide - reduced  (cytosol)
   Genes: B793_RS0101725 or B793_RS0111820 or B793_RS0106810

18. Palmitoyl Coenzyme A Hydrolase (HMR_0350), EC 3.1.2.2
   Water + alpha-Linolenoyl-CoA => Coenzyme A + proton + alpha-linolenate  (cytosol)
   Genes: B793_RS0109900

19. Palmitoyl Coenzyme A Hydrolase (HMR_0362), EC 3.1.2.2
   Water + timnodonyl coenzyme A => Coenzyme A + proton + timnodonic acid C20:5, n-3  (cytosol)
   Genes: B793_RS0109900

20. Palmitoyl Coenzyme A Hydrolase (HMR_0366), EC 3.1.2.2
   clupanodonyl CoA + Water => clupanodonic acid + Coenzyme A + proton  (cytosol)
   Genes: WP_005081296.1 or B793_RS0107270

21. Palmitoyl Coenzyme A Hydrolase (HMR_0378), EC 3.1.2.2
   cervonyl coenzyme A + Water => Coenzyme A + cervonic acid, C22:6 n-3 + proton  (cytosol)
   Genes: B793_RS0109900

22. Palmitoyl Coenzyme A Hydrolase (HMR_0382), EC 3.1.2.2
   11Z,14Z,17Z-Eicosatrienoyl Coenzyme A + Water => 11,14,17-Eicosatrienoic acid + Coenzyme A + proton  (cytosol)
   Genes: B793_RS0107270 or WP_005081296.1

23. Palmitoyl Coenzyme A Hydrolase (HMR_0398), EC 3.1.2.2
   Water + linoleic coenzyme A => Coenzyme A + proton + linoleate  (cytosol)
   Genes: B793_RS0109900

24. Palmitoyl Coenzyme A Hydrolase (HMR_0402), EC 3.1.2.2
   Water + gamma-linolenoyl-CoA(4-) => Coenzyme A + proton + gamma-linolenate  (cytosol)
   Genes: B793_RS0109900

25. Palmitoyl Coenzyme A Hydrolase (HMR_0406), EC 3.1.2.2
   dihomo-gamma-linolenyl coenzyme A + Water => Coenzyme A + dihomo-gamma-linolenic acid (n-6) + proton  (cytosol)
   Genes: B793_RS0109900

26. Palmitoyl Coenzyme A Hydrolase (HMR_0410), EC 3.1.2.2
   arachidonoyl-CoA(4-) + Water => arachidonate + Coenzyme A + proton  (cytosol)
   Genes: B793_RS0109900

27. Palmitoyl Coenzyme A Hydrolase (HMR_0414), EC 3.1.2.2
   adrenyl coenzyme A + Water => adrenic acid + Coenzyme A + proton  (cytosol)
   Genes: B793_RS0107270 or WP_005081296.1

28. Palmitoyl-CoA:retinol O-acyltransferase (PCOAAT)
   O2 + Palmitoyl-CoA (n-C16:0CoA) + All-trans-Retinol => Retinyl Palmitate + Coenzyme A + Water  (cytosol)
   Genes: WP_005086747.1 or B793_RS0101055